N-Acetylneuraminate, N-Acetylmannosamine, and N-Acetylglucosamine Degradation (SMP0484429)

Organism: Escherichia coli SE15
Category: Metabolite Pathway / Metabolic
Propagated by homology from SMP0002044

Description
The degradation of N-acetylneuraminate begins with its incorporation into the cytosol through a hydrogen symporter. Once inside the cytosol it is degraded by a N-acetylneuraminate lyase resulting in a release of a pyruvic acid and N-acetymannosamine. The latter compound is phosphorylated by an ATP driven N-Acetylmannosamine kinase resulting in the release of an ADP, a hydrogen ion and a N-Acetyl-D-mannosamine 6-phosphate. This phosphorylated compound is then metabolized by a putative N-acetylmannosamine-6-phosphate 2-epimerase resulting in the release of a N-Acetyl-D-glucosamine 6-phosphate. This compound is then deacetylated through a N-acetylglucosamine-6-phosphate deacetylase resulting in the release of an Acetic acid and a glucosamine 6-phosphate This compound can then be deaminated through a glucosamine-6-phosphate deaminase resulting in the release of an ammonium and a beta-D-fructofuranose 6-phosphate which can then be incorporated into the glycolysis pathway.

References
PMID 1646603, PMID 8081752, PMID 9047371, PMID 9278503, PMID 16738553, PMID 9864311, PMID 9143339, PMID 16630633, PMID 2668691, PMID 3284790, PMID 8240271, PMID 2190615, PMID 19376874